A KEGG organism pathway
Organism: Pseudomonas protegens CHA0 (Prokaryotes > Bacteria > other Gammaproteobacteria > Pseudomonas)
The steps and any description are KEGG's general ones. This genome's genes are matched to them by orthology.

Reactions:
* Chorismate <=> Isochorismate (R01717, EC 5.4.4.2). Catalysed by salicylate biosynthesis isochorismate synthase: pchA (PFLCHA0_c35300).
* 2,3-Dihydroxybenzoate => Enterochelin. 6 ATP + 3 2,3-Dihydroxybenzoate + 3 L-Serine <=> Enterochelin + 6 AMP + 6 Diphosphate (R07644, EC 6.3.2.14). Catalysed by enterobactin synthetase component D / holo-[acyl-carrier protein] synthase: PFLCHA0_c45440.
* Isochorismate => Salicylate. Isochorismate <=> Salicylate + Pyruvate (R06602, EC 4.2.99.21). Catalysed by isochorismate pyruvate lyase: PFLCHA0_c03580.

Other genes on the map:
* /: holo-[acyl-carrier protein] synthase [EC:6.3.2.14 2.7.8.7]
* dhbE (PFLCHA0_c35370): 2,3-dihydroxybenzoate-AMP ligase DhbE [K12238; EC 6.2.1.61]
* irp2 (PFLCHA0_c35340): high-molecular-weight protein [K12239; EC 6.2.1.69]
* irp1 (PFLCHA0_c35330): high-molecular-weight protein [K12240; EC 6.2.1.69]

The pathway described above: Biosynthesis of siderophore group nonribosomal peptides - Pseudomonas protegens CHA0
KEGG pathway pprc01053
Class: Metabolism > Metabolism of terpenoids and polyketides
